Tyrosine metabolism - Lentilactobacillus buchneri NRRL B-30929
KEGG pathway lbh00350
Organism: Lentilactobacillus buchneri NRRL B-30929 (Prokaryotes > Bacteria > Bacilli > Lentilactobacillus)
Genes are placed on KEGG's reference pathway by orthology. The organism may not use every step.
Class: Metabolism > Amino acid metabolism

Reactions
L-Tyrosine <=> 3-(4-Hydroxyphenyl)pyruvate. L-Tyrosine + 2-Oxoglutarate <=> 3-(4-Hydroxyphenyl)pyruvate + L-Glutamate (R00734, EC 2.6.1.9). Catalysed by histidinol-phosphate aminotransferase: Lbuc_0718, Lbuc_1791.
4-Hydroxyphenylacetaldehyde => 4-Hydroxyphenylethanol. 4-Hydroxyphenylethanol + NAD+ <=> 4-Hydroxyphenylacetaldehyde + NADH + H+ (R04304, EC 1.1.1.90). Catalysed by aryl-alcohol dehydrogenase: Lbuc_0112, Lbuc_0812, Lbuc_1914.
2-Hydroxyhepta-2,4-dienedioate => 2,4-Dihydroxyhept-2-enedioate. 2-Hydroxyhepta-2,4-dienedioate + H2O <=> 2,4-Dihydroxyhept-2-enedioate (R06897, EC 4.2.1.-). Catalysed by 2-oxo-hept-3-ene-1,7-dioate hydratase: Lbuc_0787.
Succinate semialdehyde => Succinate. Succinate semialdehyde + NAD+ + H2O <=> Succinate + NADH + H+ (R00713, EC 1.2.1.16). Catalysed by succinate-semialdehyde dehydrogenase / glutarate-semialdehyde dehydrogenase: Lbuc_0354.
Succinate semialdehyde => Succinate. Succinate semialdehyde + NADP+ + H2O <=> Succinate + NADPH + H+ (R00714, EC 1.2.1.16, 1.2.1.79). Catalysed by succinate-semialdehyde dehydrogenase / glutarate-semialdehyde dehydrogenase: Lbuc_0354.
2-Oxohept-3-enedioate => 2,4-Dihydroxyhept-2-enedioate. 2-Oxohept-3-enedioate + H2O <=> 2,4-Dihydroxyhept-2-enedioate (R04132, EC 4.2.1.-). Catalysed by 2-oxo-hept-3-ene-1,7-dioate hydratase: Lbuc_0787.
3,4-Dihydroxyphenylethyleneglycol <=> 3,4-Dihydroxymandelaldehyde. 3,4-Dihydroxyphenylethyleneglycol + NAD+ <=> 3,4-Dihydroxymandelaldehyde + NADH + H+ (R04880, EC 1.1.1.1). Catalysed by acetaldehyde dehydrogenase / alcohol dehydrogenase: Lbuc_2143; alcohol dehydrogenase, propanol-preferring: Lbuc_1196, Lbuc_1324.
